One subsystem of cl2-2c_transposed_filled_constrained (YahyaFarooqi/AntiGEM), a genome-scale metabolic model of Bacillus subtilis subsp. subtilis str. 168: 17 reactions and 10 genes.
The model file names no subsystems; reactions are grouped by the subsystem or pathway that their identifiers have in BiGG, VMH, KEGG or MetaCyc, so a group may be only a fragment of its pathway.

1. Acetyl-CoA C-acyltransferase (butanoyl-CoA) (r), EC 2.3.1.9, 2.3.1.16
   Acetyl-CoA + Butanoyl-CoA -> 3-Oxohexanoyl-CoA + CoA  (cytosol)
   Genes: fadA [BSU32830]

2. 3-hydroxyacyl-CoA dehydrogenase (3-oxohexanoyl-CoA), EC 1.1.1.35, 1.1.1.211
   3-Oxohexanoyl-CoA + H+ + NADH -> (S)-3-Hydroxyhexanoyl-CoA + NAD+  (cytosol)
   Genes: fadN [BSU32840]

3. 3-hydroxyacyl-CoA dehydratase (3-hydroxyhexanoyl-CoA), EC 4.2.1.17, 4.2.1.74
   (S)-3-Hydroxyhexanoyl-CoA -> H2O + Trans-Hex-2-enoyl-CoA  (cytosol)
   Genes: fadB [BSU28540] or ldeF [BSU18220]

4. Acetyl-CoA C-acyltransferase (hexanoyl-CoA) (r), EC 2.3.1.9
   Acetyl-CoA + Hexanoyl-CoA (n-C6:0CoA) -> 3-Oxooctanoyl-CoA + CoA  (cytosol)
   Genes: fadA [BSU32830]

5. 3-hydroxyacyl-CoA dehydrogenase (3-oxooctanoyl-CoA), EC 1.1.1.35, 1.1.1.211
   3-Oxooctanoyl-CoA + H+ + NADH -> (S)-3-Hydroxyoctanoyl-CoA + NAD+  (cytosol)
   Genes: fadN [BSU32840]

6. 3-hydroxyacyl-CoA dehydratase (3-hydroxyoctanoyl-CoA), EC 4.2.1.17, 4.2.1.74
   (S)-3-Hydroxyoctanoyl-CoA -> H2O + Trans-Oct-2-enoyl-CoA  (cytosol)
   Genes: ldeF [BSU18220] or fadB [BSU28540]

7. Acetyl-CoA C-acyltransferase (octanoyl-CoA) (r), EC 2.3.1.9, 2.3.1.16
   Acetyl-CoA + Octanoyl-CoA (n-C8:0CoA) -> 3-Oxodecanoyl-CoA + CoA  (cytosol)
   Genes: fadA [BSU32830]

8. 3-hydroxyacyl-CoA dehydrogenase (3-oxodecanoyl-CoA), EC 1.1.1.35, 1.1.1.211
   3-Oxodecanoyl-CoA + H+ + NADH -> (S)-3-Hydroxydecanoyl-CoA + NAD+  (cytosol)
   Genes: fadN [BSU32840]

9. 3-hydroxyacyl-CoA dehydratase (3-hydroxydecanoyl-CoA), EC 4.2.1.17, 4.2.1.74
   (S)-3-Hydroxydecanoyl-CoA -> Trans-Dec-2-enoyl-CoA + H2O  (cytosol)
   Genes: ldeF [BSU18220] or fadB [BSU28540]

10. Acetyl-CoA C-acyltransferase (tetradecanoyl-CoA) (r), EC 2.3.1.9, 2.3.1.16, 2.3.1.155
   Acetyl-CoA + Tetradecanoyl-CoA (n-C14:0CoA) -> 3-Oxohexadecanoyl-CoA + CoA  (cytosol)
   Genes: fadA [BSU32830]

11. 3-hydroxyacyl-CoA dehydrogenase (3-oxohexadecanoyl-CoA), EC 1.1.1.35, 1.1.1.211
   3-Oxohexadecanoyl-CoA + H+ + NADH -> (S)-3-Hydroxyhexadecanoyl-CoA + NAD+  (cytosol)
   Genes: fadN [BSU32840]

12. 3-hydroxyacyl-CoA dehydratase (3-hydroxyhexadecanoyl-CoA), EC 4.2.1.17, 4.2.1.74
   (S)-3-Hydroxyhexadecanoyl-CoA -> H2O + Trans-Hexadec-2-enoyl-CoA  (cytosol)
   Genes: ldeF [BSU18220] or fadB [BSU28540]

13. Acetyl-CoA C-acetyltransferase, EC 2.3.1.9
   2 Acetyl-CoA -> Acetoacetyl-CoA + CoA  (cytosol)
   Genes: mmgA [BSU24170]

14. Acetyl-CoA carboxylase, EC 6.4.1.2
   Acetyl-CoA + ATP + Bicarbonate -> ADP + H+ + Malonyl CoA + Phosphate  (cytosol)
   Genes: accA [BSU29200] and accD [BSU29210] and accB [BSU24350] and accC [BSU24340] and birA [BSU22440]

15. 3-hydroxyacyl-CoA dehydrogenase (3-oxododecanoyl-CoA), EC 1.1.1.35, 1.1.1.211
   3-Oxododecanoyl-CoA + H+ + NADH -> (S)-3-Hydroxydodecanoyl-CoA + NAD+  (cytosol)
   Genes: fadN [BSU32840]

16. 3-hydroxyacyl-CoA dehydrogenase (3-oxotetradecanoyl-CoA), EC 1.1.1.35, 1.1.1.211
   3-Oxotetradecanoyl-CoA + H+ + NADH -> (S)-3-Hydroxytetradecanoyl-CoA + NAD+  (cytosol)
   Genes: fadN [BSU32840]

17. 3-hydroxyacyl-CoA dehydratase (3-hydroxytetradecanoyl-CoA), EC 4.2.1.17, 4.2.1.74
   (S)-3-Hydroxytetradecanoyl-CoA -> H2O + Trans-Tetradec-2-enoyl-CoA  (cytosol)
   Genes: ldeF [BSU18220] or fadB [BSU28540]

Subsystem: Membrane Lipid Metabolism